filtered-Reactions.tbl (DriesClose/Validation-PaRMMoSaHN): cob(II)yrinate a,c-diamide biosynthesis II (late cobalt incorporation)
Organism: an organism or community that the file does not name
5 reactions and 2 genes.

1. S-Adenosyl-L-methionine:uroporphyrin-III C-methyltransferase (rxn02287_c0), EC 2.1.1.107
   2 S-Adenosyl-L-methionine + UroporphyrinogenIII <=> H+ + 2 S-Adenosyl-homocysteine + Precorrin 2  (cytosol)
   Genes: NOEMGP_03065

2. S-adenosyl-L-methionine:precorrin-4 C11 methyltransferase (rxn03514_c0), EC 2.1.1.133
   S-Adenosyl-L-methionine + Precorrin 4 <=> H+ + S-Adenosyl-homocysteine + Precorrin 5  (cytosol)
   Genes: NOEMGP_03215

3. S-adenosyl-L-methionine:uroporphyrinogen-III C-methyltransferase (rxn05005_c0), EC 2.1.1.107
   S-Adenosyl-L-methionine + UroporphyrinogenIII <=> H+ + S-Adenosyl-homocysteine + Precorrin 1  (cytosol)
   Genes: NOEMGP_03065

4. S-adenosyl-L-methionine:precorrin-1 C-methyltransferase (rxn05006_c0), EC 2.1.1.107
   S-Adenosyl-L-methionine + Precorrin 1 <=> S-Adenosyl-homocysteine + Precorrin 2  (cytosol)
   Genes: NOEMGP_03065

5. cobalt-precorrin-4 methyltransferase (rxn04048_c0), EC 2.1.1.133
   S-Adenosyl-L-methionine + Cobalt-precorrin 4 => H+ + S-Adenosyl-homocysteine + Cobalt-precorrin 5  (cytosol)
   Genes: NOEMGP_03215

Genes: NOEMGP_03065, NOEMGP_03215